Tetrahydrobiopterin metabolism in Salmonella enterica subsp enterica serovar Heidelberg str CFSAN00325
Subsystem of AGORA2 Salmonella enterica subsp enterica serovar Heidelberg str CFSAN00325, a genome-scale metabolic model of Salmonella enterica subsp enterica serovar Heidelberg str CFSAN00325, version 2.01. It holds 3 reactions and 2 genes.

reaction | equation | compartment | EC | gene rule | PMID
6, 7-Dihydropteridine Reductase | 6,7-dihydrobiopterin + H+ + NADH → NAD+ + 5,6,7,8-tetrahydrobiopterin | cytosol | 1.5.1.34 | CFSAN00325_RS44475 | -
GTP Cyclohydrolase I | GTP + H2O → 7,8-dihydroneopterin 3-triphosphate(4-) + Formate + H+ | cytosol | 3.5.4.16 | 1182167.3.1313_1.peg | -
NADPH:6, 7-Dihydropteridine Oxidoreductase Ec:1.5.1.34 | 6,7-dihydrobiopterin + H+ + NADPH → NADP+ + 5,6,7,8-tetrahydrobiopterin | cytosol | - | CFSAN00325_RS44475 | -

Genes: CFSAN00325_RS44475, 1182167.3.1313_1.peg